One subsystem of R_gnavus (DriesClose/Validation-PaRMMoSaHN), a genome-scale metabolic model of an organism or community that the file does not name: 62 reactions and 11 genes.

- H+ + NADH + (2E)-Dodecenoyl-[acp] => NAD + Dodecanoyl-ACP in the cytosol. Dodecanoyl-[acyl-carrier protein]:malonyl-CoA C-acyltransferase(decarboxylating, oxoacyl- and enoyl-reducing) (EC 1.3.1.9), encoded by BPNJPA_01110 or BPNJPA_01115 or BPNJPA_01120 or BPNJPA_11620 or BPNJPA_12685.
- H+ + Dodecanoyl-ACP + Malonyl-acyl-carrierprotein- => CO2 + 3-oxotetradecanoyl-acp + ACP in the cytosol. dodecanoyl-[acyl-carrier-protein]:malonyl-[acyl-carrier-protein] C-acyltransferase (decarboxylating) (EC 2.3.1.179, 2.3.1.41), encoded by BPNJPA_01105 or BPNJPA_01110 or BPNJPA_01115 or BPNJPA_01130 or BPNJPA_11620 or BPNJPA_12685.
- NADP + HMA <=> H+ + NADPH + 3-oxotetradecanoyl-acp in the cytosol. (3R)-3-Hydroxytetradecanoyl-[acyl-carrier-protein]:NADP+ oxidoreductase (EC 2.3.1.85, 2.3.1.86), encoded by BPNJPA_01110 or BPNJPA_01115 or BPNJPA_11620 or BPNJPA_12635 or BPNJPA_12685.
- H2O + Dodecanoyl-ACP => H+ + ACP + ddca in the cytosol. Dodecanoyl-[acyl-carrier-protein] hydrolase (EC 3.1.2.21), encoded by BPNJPA_05300 or BPNJPA_12740.
- (R)-3-Hydroxybutanoyl-[acyl-carrier protein] => H2O + But-2-enoyl-[acyl-carrier protein] in the cytosol. (3R)-3-Hydroxybutanoyl-[acyl-carrier-protein] hydro-lyase (EC 4.2.1.59, 4.2.1.58, 4.2.1.60, 4.2.1.61), encoded by BPNJPA_01095.
- H+ + NADH + But-2-enoyl-[acyl-carrier protein] => NAD + Butyryl-ACP in the cytosol. Butyryl-[acyl-carrier protein]:malonyl-CoA C-acyltransferase(decarboxylating, oxoacyl- and enoyl-reducing) (EC 1.3.1.9), encoded by BPNJPA_01110 or BPNJPA_01115 or BPNJPA_01120 or BPNJPA_11620 or BPNJPA_12685.
- H+ + Butyryl-ACP + Malonyl-acyl-carrierprotein- => CO2 + 3-Oxohexanoyl-[acp] + ACP in the cytosol. butyryl-[acyl-carrier protein]:malonyl-[acyl-carrier-protein] C-acyltransferase (decarboxylating) (EC 2.3.1.179, 2.3.1.41), encoded by BPNJPA_01105 or BPNJPA_01110 or BPNJPA_01115 or BPNJPA_01130 or BPNJPA_11620 or BPNJPA_12685.
- NADP + D-3-Hydroxyhexanoyl-[acp] <=> H+ + NADPH + 3-Oxohexanoyl-[acp] in the cytosol. (3R)-3-Hydroxyhexanoyl-[acyl-carrier-protein]:NADP+ oxidoreductase (EC 2.3.1.85, 2.3.1.86), encoded by BPNJPA_01110 or BPNJPA_01115 or BPNJPA_11620 or BPNJPA_12635 or BPNJPA_12685.
- (R)-3-Hydroxyacyl-[acyl-carrier protein] <=> H2O + But-2-enoyl-[acyl-carrier protein] in the cytosol. 3-hydroxyacyl-[acyl-carrier-protein] dehydratase (n-C4:0) (EC 4.2.1.59, 4.2.1.58, 4.2.1.60, 4.2.1.61), encoded by BPNJPA_01095.
- D-3-Hydroxyhexanoyl-[acp] <=> H2O + (2E)-Hexenoyl-[acp] in the cytosol. (3R)-3-Hydroxybutanoyl-[acyl-carrier-protein] hydro-lyase (EC 2.3.1.85, 2.3.1.86), encoded by BPNJPA_01095 or BPNJPA_01110 or BPNJPA_01115 or BPNJPA_11620 or BPNJPA_12685.
- H+ + NADH + (2E)-Hexenoyl-[acp] => NAD + Hexanoyl-ACP in the cytosol. Hexanoyl-[acyl-carrier protein]:malonyl-CoA C-acyltransferase(decarboxylating, oxoacyl- and enoyl-reducing) (EC 1.3.1.9), encoded by BPNJPA_01110 or BPNJPA_01115 or BPNJPA_01120 or BPNJPA_11620 or BPNJPA_12685.
- H+ + Hexanoyl-ACP + Malonyl-acyl-carrierprotein- => CO2 + 3-oxooctanoyl-acp + ACP in the cytosol. hexanoyl-[acyl-carrier protein]:malonyl-[acyl-carrier-protein] C-acyltransferase (decarboxylating) (EC 2.3.1.179, 2.3.1.41), encoded by BPNJPA_01105 or BPNJPA_01110 or BPNJPA_01115 or BPNJPA_01130 or BPNJPA_11620 or BPNJPA_12685.
- NADP + (R)-3-Hydroxyoctanoyl-[acyl-carrier protein] <=> H+ + NADPH + 3-oxooctanoyl-acp in the cytosol. (3R)-3-Hydroxyoctanoyl-[acyl-carrier-protein]:NADP+ oxidoreductase (EC 2.3.1.85, 2.3.1.86), encoded by BPNJPA_01110 or BPNJPA_01115 or BPNJPA_11620 or BPNJPA_12635 or BPNJPA_12685.
- R-3-hydroxypalmitoyl-acyl-carrierprotein- <=> H2O + (2E)-Hexadecenoyl-[acp] in the cytosol. (3R)-3-Hydroxypalmitoyl-[acyl-carrier-protein] hydro-lyase (EC 2.3.1.85, 2.3.1.86), encoded by BPNJPA_01095 or BPNJPA_01110 or BPNJPA_01115 or BPNJPA_11620 or BPNJPA_12685.
- H+ + NADH + (2E)-Hexadecenoyl-[acp] => NAD + hexadecanoyl-acp in the cytosol. Hexadecanoyl-[acyl-carrier protein]:malonyl-CoA C-acyltransferase(decarboxylating, oxoacyl- and enoyl-reducing) (EC 1.3.1.9), encoded by BPNJPA_01110 or BPNJPA_01115 or BPNJPA_01120 or BPNJPA_11620 or BPNJPA_12685.
- H+ + NADH + (2E)-Hexadecenoyl-[acp] => NAD + Palmitoyl-ACP in the cytosol. trans hexadecenoyl-[acp] reductase (EC 1.3.1.9), encoded by BPNJPA_01120.
- H+ + Malonyl-acyl-carrierprotein- + Palmitoyl-ACP => CO2 + ACP + 3-Oxooctadecanoyl-[acyl-carrier protein] in the cytosol. 3-oxoacyl-[acyl-carrier-protein] synthase (n-C18:0) (EC 2.3.1.179, 2.3.1.41), encoded by BPNJPA_01105.
- H+ + NADPH + 3-Oxooctadecanoyl-[acyl-carrier protein] <=> NADP + R-3-Hydroxyoctadecanoyl-acyl-carrierprotein- in the cytosol. 3-oxoacyl-[acyl-carrier-protein] reductase (n-C18:0) (EC 1.1.1.100), encoded by BPNJPA_01110 or BPNJPA_12635.
- R-3-Hydroxyoctadecanoyl-acyl-carrierprotein- => H2O + trans-octadec-2-enoyl-[acyl-carrier protein] in the cytosol. 3-hydroxyacyl-[acyl-carrier-protein] dehydratase (n-C18:0) (EC 4.2.1.59, 4.2.1.58, 4.2.1.60, 4.2.1.61), encoded by BPNJPA_01095.
- (R)-3-Hydroxyoctanoyl-[acyl-carrier protein] => H2O + (2E)-Octenoyl-[acp] in the cytosol. (3R)-3-Hydroxybutanoyl-[acyl-carrier-protein] hydro-lyase (EC 2.3.1.85, 2.3.1.86), encoded by BPNJPA_01095 or BPNJPA_01110 or BPNJPA_01115 or BPNJPA_11620 or BPNJPA_12685.
- H+ + NADH + (2E)-Octenoyl-[acp] => NAD + Octanoyl-ACP in the cytosol. Octanoyl-[acyl-carrier protein]:malonyl-CoA C-acyltransferase(decarboxylating, oxoacyl- and enoyl-reducing) (EC 1.3.1.9), encoded by BPNJPA_01110 or BPNJPA_01115 or BPNJPA_01120 or BPNJPA_11620 or BPNJPA_12685.
- H+ + Octanoyl-ACP + Malonyl-acyl-carrierprotein- => CO2 + 3-oxodecanoyl-acp + ACP in the cytosol. Octanoyl-[acyl-carrier protein]:malonyl-[acyl-carrier-protein] C-acyltransferase (decarboxylating) (EC 2.3.1.179, 2.3.1.41), encoded by BPNJPA_01105 or BPNJPA_01110 or BPNJPA_01115 or BPNJPA_01130 or BPNJPA_11620 or BPNJPA_12685.
- H+ + NADPH + 3-oxodecanoyl-acp => NADP + (R)-3-Hydroxydecanoyl-[acyl-carrier protein] in the cytosol. (3R)-3-Hydroxydecanoyl-[acyl-carrier-protein]:NADP+ oxidoreductase (EC 2.3.1.85, 2.3.1.86), encoded by BPNJPA_01110 or BPNJPA_01115 or BPNJPA_11620 or BPNJPA_12635 or BPNJPA_12685.
- (R)-3-Hydroxydecanoyl-[acyl-carrier protein] <=> H2O + (2E)-Decenoyl-[acp] in the cytosol. (3R)-3-Hydroxybutanoyl-[acyl-carrier-protein] hydro-lyase (EC 2.3.1.85, 2.3.1.86), encoded by BPNJPA_01095 or BPNJPA_01110 or BPNJPA_01115 or BPNJPA_11620 or BPNJPA_12685.
- H+ + NADH + (2E)-Decenoyl-[acp] => NAD + Decanoyl-ACP in the cytosol. Decanoyl-[acyl-carrier protein]:malonyl-CoA C-acyltransferase(decarboxylating, oxoacyl- and enoyl-reducing) (EC 1.3.1.9), encoded by BPNJPA_01110 or BPNJPA_01115 or BPNJPA_01120 or BPNJPA_11620 or BPNJPA_12685.
- H+ + Decanoyl-ACP + Malonyl-acyl-carrierprotein- => CO2 + 3-oxododecanoyl-acp + ACP in the cytosol. Decanoyl-[acyl-carrier protein]:malonyl-[acyl-carrier-protein] C-acyltransferase (decarboxylating) (EC 2.3.1.179, 2.3.1.41), encoded by BPNJPA_01105 or BPNJPA_01110 or BPNJPA_01115 or BPNJPA_01130 or BPNJPA_11620 or BPNJPA_12685.
- NADP + D-3-Hydroxydodecanoyl-[acp] <=> H+ + NADPH + 3-oxododecanoyl-acp in the cytosol. (3R)-3-Hydroxydodecanoyl-[acyl-carrier-protein]:NADP+ oxidoreductase (EC 2.3.1.85, 2.3.1.86), encoded by BPNJPA_01110 or BPNJPA_01115 or BPNJPA_11620 or BPNJPA_12635 or BPNJPA_12685.
- H2O + Decanoyl-ACP => H+ + ACP + Decanoate in the cytosol. fatty-acyl-ACP hydrolase (EC 3.1.2.14), no gene assigned.
- H2O + Octanoyl-ACP => H+ + ACP + octanoate in the cytosol. fatty-acyl-ACP hydrolase (EC 3.1.2.14), no gene assigned.
- HMA <=> H2O + (2E)-Tetradecenoyl-[acp] in the cytosol. (3R)-3-Hydroxypalmitoyl-[acyl-carrier-protein] hydro-lyase (EC 2.3.1.85, 2.3.1.86), encoded by BPNJPA_01095 or BPNJPA_01110 or BPNJPA_01115 or BPNJPA_11620 or BPNJPA_12685.
- H+ + NADH + (2E)-Tetradecenoyl-[acp] => NAD + Myristoyl-ACP in the cytosol. Tetradecanoyl-[acyl-carrier protein]:malonyl-CoA C-acyltransferase(decarboxylating, oxoacyl- and enoyl-reducing) (EC 1.3.1.9), encoded by BPNJPA_01110 or BPNJPA_01115 or BPNJPA_01120 or BPNJPA_11620 or BPNJPA_12685.
- H+ + Myristoyl-ACP + Malonyl-acyl-carrierprotein- => CO2 + 3-oxohexadecanoyl-acp + ACP in the cytosol. Tetradecanoyl-[acyl-carrier protein]:malonyl-[acyl-carrier-protein] C-acyltransferase (decarboxylating) (EC 2.3.1.179, 2.3.1.41), encoded by BPNJPA_01105 or BPNJPA_01110 or BPNJPA_01115 or BPNJPA_01130 or BPNJPA_11620 or BPNJPA_12685.
- NADP + R-3-hydroxypalmitoyl-acyl-carrierprotein- <=> H+ + NADPH + 3-oxohexadecanoyl-acp in the cytosol. (3R)-3-Hydroxypalmitoyl-[acyl-carrier-protein]:NADP+ oxidoreductase (EC 2.3.1.85, 2.3.1.86), encoded by BPNJPA_01110 or BPNJPA_01115 or BPNJPA_11620 or BPNJPA_12635 or BPNJPA_12685.
- H2O + Myristoyl-ACP => H+ + ACP + Myristic acid in the cytosol. fatty-acyl-ACP hydrolase (EC 3.1.2.14), no gene assigned.
- NADP + (R)-3-Hydroxybutanoyl-[acyl-carrier protein] <=> H+ + NADPH + Acetoacetyl-ACP in the cytosol. (3R)-3-Hydroxybutanoyl-[acyl-carrier protein]:NADP+ oxidoreductase (EC 2.3.1.85, 2.3.1.86), encoded by BPNJPA_01110 or BPNJPA_01115 or BPNJPA_11620 or BPNJPA_12635 or BPNJPA_12685.
- H+ + Malonyl-acyl-carrierprotein- + Acetyl-ACP => CO2 + Acetoacetyl-ACP + ACP in the cytosol. Acyl-[acyl-carrier-protein]:malonyl-[acyl-carrier-protein] C-acyltransferase (decarboxylating) (EC 2.3.1.179, 2.3.1.41), encoded by BPNJPA_01105 or BPNJPA_01110 or BPNJPA_01115 or BPNJPA_01130 or BPNJPA_11620 or BPNJPA_12685.
- H+ + NADH + trans-2,3-Dehydroacyl-[acyl-carrier protein] => NAD + Acyl-[acyl-carrier protein] in the cytosol. acyl-[acyl-carrier-protein]:NAD+ oxidoreductase (EC 1.3.1.9), encoded by BPNJPA_01120.
- R-3-hydroxypalmitoyl-acyl-carrierprotein- <=> H2O + 2-Hexadecenoyl-[acyl-carrier protein] in the cytosol. (3R)-3-Hydroxypalmitoyl-[acyl-carrier protein] hydro-lyase (EC 4.2.1.59, 4.2.1.58, 4.2.1.60, 4.2.1.61), encoded by BPNJPA_01095.
- H+ + NADH + (2E)-Octadecenoyl-[acp] => NAD + Stearoyl-[acyl-carrier protein] in the cytosol. rxn07579 (EC 1.3.1.9), encoded by BPNJPA_01120.
- H2O + Stearoyl-[acyl-carrier protein] => H+ + ACP + ocdca in the cytosol. RXN-9548 (EC 3.1.2.14), no gene assigned.
- H+ + Malonyl-acyl-carrierprotein- + cis-dec-3-enoyl-[acyl-carrier protein] => CO2 + ACP + 3-oxo-cis-dodec-5-enoyl-[acyl-carrier protein] in the cytosol. 3-oxoacyl-[acyl-carrier-protein] synthase (n-C12:1) (EC 2.3.1.179, 2.3.1.41), encoded by BPNJPA_01105.
- H+ + NADPH + 3-oxo-cis-dodec-5-enoyl-[acyl-carrier protein] <=> NADP + (R)-3-hydroxy-cis-dodec-5-enoyl-[acyl-carrier protein] in the cytosol. 3-oxoacyl-[acyl-carrier-protein] reductase (n-C12:1) (EC 1.1.1.100), encoded by BPNJPA_01110 or BPNJPA_12635.
- (R)-3-hydroxy-cis-dodec-5-enoyl-[acyl-carrier protein] => H2O + trans-3-cis-5-dodecenoyl-[acyl-carrier protein] in the cytosol. 3-hydroxyacyl-[acyl-carrier-protein] dehydratase (n-C12:1) (EC 4.2.1.59, 4.2.1.58, 4.2.1.60, 4.2.1.61), encoded by BPNJPA_01095.
- H+ + NADH + trans-3-cis-5-dodecenoyl-[acyl-carrier protein] <=> NAD + cis-dodec-5-enoyl-[acyl-carrier protein] in the cytosol. enoyl-[acyl-carrier-protein] reductase (NADH) (n-C12:1) (EC 1.3.1.9), encoded by BPNJPA_01120.
- H+ + Malonyl-acyl-carrierprotein- + cis-dodec-5-enoyl-[acyl-carrier protein] => CO2 + ACP + 3-oxo-cis-myristol-7-eoyl-[acyl-carrier protein] in the cytosol. 3-oxoacyl-[acyl-carrier-protein] synthase (n-C14:1) (EC 2.3.1.179, 2.3.1.41), encoded by BPNJPA_01105.
- H+ + NADPH + 3-oxo-cis-myristol-7-eoyl-[acyl-carrier protein] <=> NADP + (R)-3-hydroxy-cis-myristol-7-eoyl-[acyl-carrier protein] in the cytosol. 3-oxoacyl-[acyl-carrier-protein] reductase (n-C14:1) (EC 1.1.1.100), encoded by BPNJPA_01110 or BPNJPA_12635.
- (R)-3-hydroxy-cis-myristol-7-eoyl-[acyl-carrier protein] => H2O + trans-3-cis-7-myristoleoyl-[acyl-carrier protein] in the cytosol. 3-hydroxyacyl-[acyl-carrier-protein] dehydratase (n-C14:1) (EC 4.2.1.59, 4.2.1.58, 4.2.1.60, 4.2.1.61), encoded by BPNJPA_01095.
- H+ + NADH + trans-3-cis-7-myristoleoyl-[acyl-carrier protein] <=> NAD + Tetradecenoyl-ACP in the cytosol. enoyl-[acyl-carrier-protein] reductase (NADH) (n-C14:1) (EC 1.3.1.9), encoded by BPNJPA_01120.
- H+ + Malonyl-acyl-carrierprotein- + Tetradecenoyl-ACP => CO2 + ACP + 3-oxo-cis-palm-9-eoyl-[acyl-carrier protein] in the cytosol. 3-oxoacyl-[acyl-carrier-protein] synthase (n-C16:1) (EC 2.3.1.179, 2.3.1.41), encoded by BPNJPA_01105.
- H+ + NADPH + 3-oxo-cis-palm-9-eoyl-[acyl-carrier protein] <=> NADP + (R)-3-hydroxy-cis-palm-9-eoyl-[acyl-carrier protein] in the cytosol. 3-oxoacyl-[acyl-carrier-protein] reductase (n-C16:1) (EC 1.1.1.100), encoded by BPNJPA_01110 or BPNJPA_12635.
- (R)-3-hydroxy-cis-palm-9-eoyl-[acyl-carrier protein] => H2O + trans-3-cis-9-palmitoleoyl-[acyl-carrier protein] in the cytosol. 3-hydroxyacyl-[acyl-carrier-protein] dehydratase (n-C16:1) (EC 4.2.1.59, 4.2.1.58, 4.2.1.60, 4.2.1.61), encoded by BPNJPA_01095.
- H+ + NADH + trans-3-cis-9-palmitoleoyl-[acyl-carrier protein] <=> NAD + Hexadecenoyl-ACP in the cytosol. enoyl-[acyl-carrier-protein] reductase (NADH) (n-C16:1) (EC 1.3.1.9), encoded by BPNJPA_01120.
- H+ + Malonyl-acyl-carrierprotein- + Hexadecenoyl-ACP => CO2 + ACP + 3-oxo-cis-vacc-11-enoyl-[acyl-carrier protein] in the cytosol. 3-oxoacyl-[acyl-carrier-protein] synthase (n-C18:1) (EC 2.3.1.179, 2.3.1.41), encoded by BPNJPA_01105.
- H+ + NADPH + 3-oxo-cis-vacc-11-enoyl-[acyl-carrier protein] <=> NADP + (R)-3-hydroxy-cis-vacc-11-enoyl-[acyl-carrier protein] in the cytosol. 3-oxoacyl-[acyl-carrier-protein] reductase (n-C18:1) (EC 1.1.1.100), encoded by BPNJPA_01110 or BPNJPA_12635.
- (R)-3-hydroxy-cis-vacc-11-enoyl-[acyl-carrier protein] => H2O + trans-3-cis-11-vacceoyl-[acyl-carrier protein] in the cytosol. 3-hydroxyacyl-[acyl-carrier-protein] dehydratase (n-C18:1) (EC 4.2.1.59, 4.2.1.58, 4.2.1.60, 4.2.1.61), encoded by BPNJPA_01095.
- H+ + NADH + trans-3-cis-11-vacceoyl-[acyl-carrier protein] <=> NAD + Octadecenoyl-ACP in the cytosol. enoyl-[acyl-carrier-protein] reductase (NADH) (n-C18:1) (EC 1.3.1.9), encoded by BPNJPA_01120.
- H2O + Octadecanoyl-ACP => H+ + ACP + ocdca in the cytosol. fatty-acyl-ACP hydrolase (EC 3.1.2.14), no gene assigned.
- 12 H+ + 8 NADPH + 4 Malonyl-acyl-carrierprotein- + Iso-C6:0 ACP => 4 H2O + 4 CO2 + 8 NADP + 4 ACP + Iso-C14:0 ACP in the cytosol. b-ketoacyl synthetase (Iso-C14:0) (EC 2.3.1.179, 2.3.1.41), encoded by BPNJPA_01105.
- 12 H+ + 8 NADPH + 4 Malonyl-acyl-carrierprotein- + Iso-C7:0 ACP => 4 H2O + 4 CO2 + 8 NADP + 4 ACP + iso-C15:0 ACP in the cytosol. b-ketoacyl synthetase (Iso-C15:0) (EC 2.3.1.179, 2.3.1.41), encoded by BPNJPA_01105.
- 15 H+ + 10 NADPH + 5 Malonyl-acyl-carrierprotein- + Fatty Acid (n-C5:0 ACP) => 5 H2O + 5 CO2 + 10 NADP + 5 ACP + pentadecanoyl-ACP (n-C15:0ACP) in the cytosol. b-ketoacyl synthetase (C15:0) (EC 2.3.1.179, 2.3.1.41), encoded by BPNJPA_01105.
- 15 H+ + 10 NADPH + 5 Malonyl-acyl-carrierprotein- + Iso-C6:0 ACP => 5 H2O + 5 CO2 + 10 NADP + 5 ACP + Iso-C16:0 ACP in the cytosol. b-ketoacyl synthetase (Iso-C16:0) (EC 2.3.1.179, 2.3.1.41), encoded by BPNJPA_01105.
- 18 H+ + 12 NADPH + 6 Malonyl-acyl-carrierprotein- + Fatty Acid (n-C5:0 ACP) => 6 H2O + 6 CO2 + 12 NADP + 6 ACP + heptadecanoyl-ACP (n-C17:0ACP) in the cytosol. b-ketoacyl synthetase (C17:0) (EC 2.3.1.179, 2.3.1.41), encoded by BPNJPA_01105.

Subsystem: palmitoleate biosynthesis I (from (5Z)-dodec-5-enoate)